# Biosynthesis of secondary metabolites - Chryseobacterium sp. Y16C (part 2 of 2)
KEGG pathway chrt01110
Organism: Chryseobacterium sp. Y16C (Prokaryotes > Bacteria > Bacteroidota > Chryseobacterium)
Projected from a reference pathway through KEGG orthologs, so not all of it need apply to this organism.
Only part of this genome's gene assignments is listed here.

## Further reactions
  D-Glucose 1-phosphate <=> ADP-glucose. ATP + D-Glucose 1-phosphate <=> Diphosphate + ADP-glucose (R00948, EC 2.7.7.27). Catalysed by glucose-1-phosphate adenylyltransferase: MKS83_01875.
  Amylose <=> Starch (R02110, EC 2.4.1.18). Catalysed by 1,4-alpha-glucan branching enzyme: glgB (MKS83_01865).
  L-Glutamine <=> Carbamoyl phosphate. 2 ATP + L-Glutamine + HCO3- + H2O <=> 2 ADP + Orthophosphate + L-Glutamate + Carbamoyl phosphate (R00575, EC 6.3.5.5). Catalysed by carbamoyl-phosphate synthase large subunit: carB (MKS83_00450).
  L-Citrulline <=> N-(L-Arginino)succinate. ATP + L-Citrulline + L-Aspartate <=> AMP + Diphosphate + N-(L-Arginino)succinate (R01954, EC 6.3.4.5). Catalysed by argininosuccinate synthase: argG (MKS83_00400).
  N-(L-Arginino)succinate <=> L-Arginine. N-(L-Arginino)succinate <=> Fumarate + L-Arginine (R01086, EC 4.3.2.1). Catalysed by argininosuccinate lyase: argH (MKS83_00430).
  Anthranilate <=> N-(5-Phospho-D-ribosyl)anthranilate. N-(5-Phospho-D-ribosyl)anthranilate + Diphosphate <=> Anthranilate + 5-Phospho-alpha-D-ribose 1-diphosphate (R01073, EC 2.4.2.18). Catalysed by anthranilate phosphoribosyltransferase: trpD (MKS83_21940).
  Indoleglycerol phosphate <=> L-Tryptophan. L-Serine + Indoleglycerol phosphate <=> L-Tryptophan + D-Glyceraldehyde 3-phosphate + H2O (R02722, EC 4.2.1.20). Catalysed by tryptophan synthase alpha chain: trpA.
  3-Methyl-2-oxobutanoic acid <=> 2-Dehydropantoate. 5,10-Methylenetetrahydrofolate + 3-Methyl-2-oxobutanoic acid + H2O <=> Tetrahydrofolate + 2-Dehydropantoate (R01226, EC 2.1.2.11). Catalysed by 3-methyl-2-oxobutanoate hydroxymethyltransferase: panB (MKS83_16335).
  (R)-Pantoate + beta-Alanine <=> Pantothenate. ATP + (R)-Pantoate + beta-Alanine <=> AMP + Diphosphate + Pantothenate (R02473, EC 6.3.2.1). Catalysed by pantoate--beta-alanine ligase: panC (MKS83_18025).
  L-Arogenate <=> L-Phenylalanine. L-Arogenate <=> L-Phenylalanine + H2O + CO2 (R00691, EC 4.2.1.51). Catalysed by prephenate dehydratase: pheA.
  trans,trans-Farnesyl diphosphate <=> di-trans,poly-cis-Undecaprenyl diphosphate. trans,trans-Farnesyl diphosphate + 8 Isopentenyl diphosphate <=> di-trans,poly-cis-Undecaprenyl diphosphate + 8 Diphosphate (R06447, EC 2.5.1.31). Catalysed by undecaprenyl diphosphate synthase: uppS (MKS83_16795).
  Acyl-carrier protein + Malonyl-CoA <=> Malonyl-[acyl-carrier protein]. Malonyl-CoA + Acyl-carrier protein <=> CoA + Malonyl-[acyl-carrier protein] (R01626, EC 2.3.1.39). Catalysed by [acyl-carrier-protein] S-malonyltransferase: fabD (MKS83_12625).
  Acetyl-CoA <=> Malonyl-CoA. ATP + Acetyl-CoA + HCO3- <=> ADP + Orthophosphate + Malonyl-CoA (R00742, EC 6.4.1.2). Catalysed by acetyl-CoA carboxylase, biotin carboxylase subunit: accC (MKS83_11090); acetyl-CoA carboxylase carboxyl transferase subunit beta: accD (MKS83_13875); acetyl-CoA carboxylase biotin carboxyl carrier protein: accB (MKS83_11085).
  Acetaldehyde <=> Acetate. Acetaldehyde + NAD+ + H2O <=> Acetate + NADH + H+ (R00710, EC 1.2.1.3). Catalysed by aldehyde dehydrogenase (NAD+): MKS83_06635.
  Acetate <=> Acetyl-CoA. ATP + Acetate + CoA <=> AMP + Diphosphate + Acetyl-CoA (R00235, EC 6.2.1.1). Catalysed by acetyl-CoA synthetase: acs (MKS83_00350).
  cis-beta-D-Glucosyl-2-hydroxycinnamate <=> cis-2-Hydroxycinnamate. cis-beta-D-Glucosyl-2-hydroxycinnamate + H2O <=> cis-2-Hydroxycinnamate + D-Glucose (R04998, EC 3.2.1.21). Catalysed by beta-glucosidase: bglX (MKS83_04815), MKS83_06470.
  Malonyl-CoA <=> Dodecanoyl-[acyl-carrier protein]. Malonyl-CoA + Acetyl-CoA <=> Dodecanoyl-[acyl-carrier protein] (R11671). Catalysed by [acyl-carrier-protein] S-malonyltransferase: fabD.
  Oxaloacetate <=> Phosphoenolpyruvate. ATP + Oxaloacetate <=> ADP + Phosphoenolpyruvate + CO2 (R00341, EC 4.1.1.49). Catalysed by phosphoenolpyruvate carboxykinase (ATP): pckA (MKS83_06310), pckA (MKS83_12615).
  Pyruvate <=> Phosphoenolpyruvate. ATP + Pyruvate <=> ADP + Phosphoenolpyruvate (R00200, EC 2.7.1.40). Catalysed by pyruvate kinase: pyk (MKS83_10690).
  Pyruvate <=> Acetyl-CoA. Pyruvate + CoA + NAD+ <=> Acetyl-CoA + CO2 + NADH + H+ (R00209, EC 1.2.1.104). Catalysed by pyruvate dehydrogenase E1 component subunit alpha: pdhA (MKS83_02420); pyruvate dehydrogenase E1 component subunit beta: MKS83_09275; dihydrolipoyl dehydrogenase: lpdA.
  Sinapyl alcohol <=> Syringyl lignin (R03919, EC 1.11.1.21). Catalysed by catalase-peroxidase: katG (MKS83_09470).
  L-Tyrosine <=> 3-(4-Hydroxyphenyl)pyruvate. L-Tyrosine + 2-Oxoglutarate <=> 3-(4-Hydroxyphenyl)pyruvate + L-Glutamate (R00734, EC 2.6.1.9). Catalysed by histidinol-phosphate aminotransferase: hisC.
  Coniferyl alcohol <=> Guaiacyl lignin (R02596, EC 1.11.1.21). Catalysed by catalase-peroxidase: katG.
  4-Coumaryl alcohol <=> p-Hydroxyphenyl lignin (R04007, EC 1.11.1.21). Catalysed by catalase-peroxidase: katG.
  Dimethylallyl diphosphate <=> tRNA containing 6-isopentenyladenosine. Dimethylallyl diphosphate + tRNA adenine <=> Diphosphate + tRNA containing 6-isopentenyladenosine (R01122, EC 2.5.1.75). Catalysed by tRNA dimethylallyltransferase: miaA (MKS83_09705).
  2-Oxoglutarate <=> Succinyl-CoA. 2-Oxoglutarate + CoA + NAD+ <=> Succinyl-CoA + CO2 + NADH + H+ (R08549, EC 1.2.1.105). Catalysed by 2-oxoglutarate dehydrogenase E1 component: MKS83_01885; dihydrolipoyl dehydrogenase: lpdA.
  N-Acetyl-L-glutamate <=> N-Acetyl-L-glutamate 5-phosphate. ATP + N-Acetyl-L-glutamate <=> ADP + N-Acetyl-L-glutamate 5-phosphate (R02649, EC 2.7.2.8). Catalysed by acetylglutamate kinase: argB (MKS83_00420).
  Uroporphyrinogen I <=> Coproporphyrinogen I. Uroporphyrinogen I <=> Coproporphyrinogen I + 4 CO2 (R04972, EC 4.1.1.37). Catalysed by uroporphyrinogen decarboxylase: hemE.
  3-Phospho-D-glycerate <=> 3-Phosphonooxypyruvate. 3-Phospho-D-glycerate + NAD+ <=> 3-Phosphonooxypyruvate + NADH + H+ (R01513, EC 1.1.1.95). Catalysed by D-3-phosphoglycerate dehydrogenase / 2-oxoglutarate reductase: MKS83_02100, MKS83_16455.
  L-Serine <=> Pyruvate. L-Serine <=> Pyruvate + Ammonia (R00220, EC 4.3.1.19). Catalysed by threonine dehydratase: ilvA (MKS83_01000).
  O-Phospho-L-serine <=> 3-Phosphonooxypyruvate. O-Phospho-L-serine + 2-Oxoglutarate <=> 3-Phosphonooxypyruvate + L-Glutamate (R04173, EC 2.6.1.52). Catalysed by phosphoserine aminotransferase: serC (MKS83_02105).
  L-Serine <=> L-Cysteine. L-Serine + Hydrogen sulfide <=> L-Cysteine + H2O (R00891, EC 4.2.1.22). Catalysed by cystathionine beta-synthase: MKS83_08035.
  L-Serine <=> L-Cystathionine. L-Serine + L-Homocysteine <=> L-Cystathionine + H2O (R01290, EC 4.2.1.22). Catalysed by cystathionine beta-synthase: MKS83_08035.
  2-(2'-Methylthio)ethylmalic acid <=> 3-(2'-Methylthio)ethylmalic acid (R08620, EC 4.2.1.170). Catalysed by 3-isopropylmalate/(R)-2-methylmalate dehydratase large subunit: leuC.
  L-Homocysteine <=> L-Methionine. 5-Methyltetrahydropteroyltri-L-glutamate + L-Homocysteine <=> Tetrahydropteroyltri-L-glutamate + L-Methionine (R04405, EC 2.1.1.14). Catalysed by 5-methyltetrahydropteroyltriglutamate--homocysteine methyltransferase: metE (MKS83_03675).
  2-Phospho-D-glycerate <=> Phosphoenolpyruvate. 2-Phospho-D-glycerate <=> Phosphoenolpyruvate + H2O (R00658, EC 4.2.1.11). Catalysed by enolase 1/2/3: eno (MKS83_05550), eno (MKS83_12215).
  2-Phospho-D-glycerate <=> 3-Phospho-D-glycerate (R01518, EC 5.4.2.12). Catalysed by 2,3-bisphosphoglycerate-independent phosphoglycerate mutase: gpmI (MKS83_02280).
  Ammonia <=> L-Glutamine. L-Glutamine + H2O <=> L-Glutamate + Ammonia (R00256, EC 6.3.5.5). Catalysed by carbamoyl-phosphate synthase large subunit: carB.
  L-Proline <=> (S)-1-Pyrroline-5-carboxylate. L-Proline + NAD+ <=> (S)-1-Pyrroline-5-carboxylate + NADH + H+ (R01248, EC 1.5.1.2). Catalysed by pyrroline-5-carboxylate reductase: proC (MKS83_09540).
  L-Proline <=> (S)-1-Pyrroline-5-carboxylate. L-Proline + NADP+ <=> (S)-1-Pyrroline-5-carboxylate + NADPH + H+ (R01251, EC 1.5.1.2). Catalysed by pyrroline-5-carboxylate reductase: proC.
  Links D-Glyceraldehyde and D-Glycerate. D-Glyceraldehyde + NAD+ + H2O <=> D-Glycerate + NADH + H+ (R01752, EC 1.2.1.3). Catalysed by aldehyde dehydrogenase (NAD+): MKS83_06635.
  Phosphatidate <=> CDP-diacylglycerol. CTP + Phosphatidate <=> Diphosphate + CDP-diacylglycerol (R01799, EC 2.7.7.41). Catalysed by phosphatidate cytidylyltransferase: MKS83_13050.
  L-Ornithine <=> L-Glutamate 5-semialdehyde. L-Ornithine + 2-Oxoglutarate <=> L-Glutamate 5-semialdehyde + L-Glutamate (R00667, EC 2.6.1.13). Catalysed by ornithine--oxo-acid transaminase: rocD (MKS83_11110).
  N-Acetyl-L-glutamate 5-semialdehyde <=> N-Acetyl-L-glutamate 5-phosphate. N-Acetyl-L-glutamate 5-semialdehyde + Orthophosphate + NADP+ <=> N-Acetyl-L-glutamate 5-phosphate + NADPH + H+ (R03443, EC 1.2.1.38). Catalysed by N-acetyl-gamma-glutamyl-phosphate reductase: argC (MKS83_00405).
  D-Ribulose 5-phosphate <=> D-Xylulose 5-phosphate (R01529, EC 5.1.3.1). Catalysed by ribulose-phosphate 3-epimerase: rpe (MKS83_01770).
  2-Polyprenyl-6-methoxy-1,4-benzoquinone <=> 2-Polyprenyl-3-methyl-6-methoxy-1,4-benzoquinone. 2-Polyprenyl-6-methoxy-1,4-benzoquinone + S-Adenosyl-L-methionine <=> 2-Polyprenyl-3-methyl-6-methoxy-1,4-benzoquinone + S-Adenosyl-L-homocysteine (R08774). Catalysed by demethylmenaquinone methyltransferase / 2-methoxy-6-polyprenyl-1,4-benzoquinol methylase: ubiE.
  D-Fructose 6-phosphate <=> D-Fructose 1,6-bisphosphate. ATP + D-Fructose 6-phosphate <=> ADP + D-Fructose 1,6-bisphosphate (R00756, EC 2.7.1.11). Catalysed by 6-phosphofructokinase 1: pfkA (MKS83_09950).
  D-Fructose 1,6-bisphosphate <=> Glycerone phosphate + D-Glyceraldehyde 3-phosphate (R01068, EC 4.1.2.13). Catalysed by fructose-bisphosphate aldolase, class II: fbaA (MKS83_13870).
  D-Glyceraldehyde 3-phosphate <=> Glycerone phosphate (R01015, EC 5.3.1.1). Catalysed by triosephosphate isomerase (TIM): tpiA (MKS83_21185).
  D-Glyceraldehyde 3-phosphate <=> 3-Phospho-D-glyceroyl phosphate. D-Glyceraldehyde 3-phosphate + Orthophosphate + NAD+ <=> 3-Phospho-D-glyceroyl phosphate + NADH + H+ (R01061, EC 1.2.1.12). Catalysed by glyceraldehyde 3-phosphate dehydrogenase (phosphorylating): gap (MKS83_09955).
  D-Ribose 5-phosphate <=> D-Ribulose 5-phosphate (R01056, EC 5.3.1.6). Catalysed by ribose 5-phosphate isomerase B: rpiB (MKS83_14755).
  D-Glyceraldehyde 3-phosphate + Sedoheptulose 7-phosphate <=> D-Erythrose 4-phosphate + D-Fructose 6-phosphate. Sedoheptulose 7-phosphate + D-Glyceraldehyde 3-phosphate <=> D-Erythrose 4-phosphate + D-Fructose 6-phosphate (R08575, EC 2.2.1.2). Catalysed by transaldolase: fsa (MKS83_01220), fsa (MKS83_03820).
  D-Fructose 6-phosphate <=> D-Fructose 1,6-bisphosphate. D-Fructose 1,6-bisphosphate + H2O <=> D-Fructose 6-phosphate + Orthophosphate (R00762, EC 3.1.3.11). Catalysed by fructose-1,6-bisphosphatase I: fbp (MKS83_07885).
  2-Oxoadipate <=> Glutaryl-CoA. 2-Oxoadipate + CoA + NAD+ <=> Glutaryl-CoA + CO2 + NADH + H+ (R01933, EC 1.2.1.-). Catalysed by dihydrolipoyl dehydrogenase: lpdA.
  Indole <=> L-Tryptophan. L-Serine + Indole <=> L-Tryptophan + H2O (R00674, EC 4.2.1.20). Catalysed by tryptophan synthase alpha chain: trpA.
  Agmatine <=> Putrescine. Agmatine + H2O <=> Putrescine + Urea (R01157, EC 3.5.3.11). Catalysed by agmatinase: speB (MKS83_08570).
  Isocitrate <=> Oxalosuccinate. Isocitrate + NADP+ <=> Oxalosuccinate + NADPH + H+ (R01899, EC 1.1.1.42). Catalysed by isocitrate dehydrogenase: MKS83_04485.
  Oxalosuccinate <=> 2-Oxoglutarate. Oxalosuccinate <=> 2-Oxoglutarate + CO2 (R00268, EC 1.1.1.42). Catalysed by isocitrate dehydrogenase: MKS83_04485.
  (S)-Malate <=> Oxaloacetate. (S)-Malate + Quinone <=> Oxaloacetate + Hydroquinone (R00361, EC 1.1.5.4). Catalysed by malate dehydrogenase (quinone): mqo (MKS83_17845).
  (S)-Malate <=> Fumarate. (S)-Malate <=> Fumarate + H2O (R01082, EC 4.2.1.2). Catalysed by fumarate hydratase, class II: fumC (MKS83_16055).
  alpha-D-Glucose 6-phosphate <=> beta-D-Glucose 6-phosphate (R02739, EC 5.3.1.9). Catalysed by glucose-6-phosphate isomerase: pgi (MKS83_05390), pgi (MKS83_16195).
  beta-D-Glucose 6-phosphate <=> D-Glucono-1,5-lactone 6-phosphate. beta-D-Glucose 6-phosphate + NADP+ <=> D-Glucono-1,5-lactone 6-phosphate + NADPH + H+ (R02736, EC 1.1.1.363, 1.1.1.49). Catalysed by glucose-6-phosphate 1-dehydrogenase: zwf (MKS83_00895), zwf (MKS83_05405).
  D-Glucono-1,5-lactone 6-phosphate <=> 6-Phospho-D-gluconate. D-Glucono-1,5-lactone 6-phosphate + H2O <=> 6-Phospho-D-gluconate (R02035, EC 3.1.1.31). Catalysed by 6-phosphogluconolactonase: pgl (MKS83_00900), pgl (MKS83_05400).
  6-Phospho-D-gluconate <=> D-Ribulose 5-phosphate. 6-Phospho-D-gluconate + NADP+ <=> D-Ribulose 5-phosphate + CO2 + NADPH + H+ (R01528, EC 1.1.1.44). Catalysed by 6-phosphogluconate dehydrogenase: gndA (MKS83_00890), gndA (MKS83_05410).
  6-Phospho-D-gluconate <=> D-Ribulose 5-phosphate. 6-Phospho-D-gluconate + NAD+ <=> D-Ribulose 5-phosphate + CO2 + NADH + H+ (R10221, EC 1.1.1.343). Catalysed by 6-phosphogluconate dehydrogenase: gndA.
  beta-D-Glucose 6-phosphate <=> D-Glucono-1,5-lactone 6-phosphate. beta-D-Glucose 6-phosphate + NAD+ <=> D-Glucono-1,5-lactone 6-phosphate + NADH + H+ (R10907, EC 1.1.1.363). Catalysed by glucose-6-phosphate 1-dehydrogenase: zwf.
  alpha-D-Glucose 6-phosphate <=> beta-D-Fructose 6-phosphate (R02740, EC 5.3.1.9). Catalysed by glucose-6-phosphate isomerase: pgi.
  alpha-D-Glucose 6-phosphate <=> D-Fructose 6-phosphate (R13199, EC 5.3.1.9). Catalysed by glucose-6-phosphate isomerase: pgi.
  D-Glucose 6-phosphate <=> D-Fructose 6-phosphate (R00771, EC 5.3.1.9). Catalysed by glucose-6-phosphate isomerase: pgi.
  Starch <=> D-Glucose 1-phosphate. Starch + Orthophosphate <=> Amylose + D-Glucose 1-phosphate (R02111, EC 2.4.1.1). Catalysed by glycogen phosphorylase: glgP (MKS83_17960).
  Starch <=> Maltose + Dextrin. Starch <=> Dextrin + Maltose (R02112, EC 3.2.1.1). Catalysed by alpha-amylase: MKS83_08130.
  Maltodextrin <=> Maltose. Maltodextrin + H2O <=> Maltose (R11262, EC 3.2.1.1). Catalysed by alpha-amylase: MKS83_08130.
  Succinate <=> Succinyl-CoA. ATP + Succinate + CoA <=> ADP + Orthophosphate + Succinyl-CoA (R00405, EC 6.2.1.5). Catalysed by succinyl-CoA synthetase alpha subunit: sucD (MKS83_08665); succinyl-CoA synthetase beta subunit: sucC (MKS83_09900).
  L-Threonine <=> 2-Oxobutanoate. L-Threonine <=> 2-Oxobutanoate + Ammonia (R00996, EC 4.3.1.19). Catalysed by threonine dehydratase: ilvA.
  Penicillin <=> Penicilloic acid. Penicillin + H2O <=> Penicilloic acid (R06363, EC 3.5.2.6). Catalysed by beta-lactamase class A: bla-A (MKS83_04695).
  Fe-coproporphyrin III <=> Coproporphyrin III. Fe-coproporphyrin III + 2 H+ <=> Coproporphyrin III + Fe2+ (R11329, EC 4.99.1.9). Catalysed by protoporphyrin/coproporphyrin ferrochelatase: hemH.
  IMP <=> 1-(5'-Phosphoribosyl)-5-formamido-4-imidazolecarboxamide. IMP + H2O <=> 1-(5'-Phosphoribosyl)-5-formamido-4-imidazolecarboxamide (R01127, EC 3.5.4.10). Catalysed by phosphoribosylaminoimidazolecarboxamide formyltransferase / IMP cyclohydrolase: purH (MKS83_00140).
  IMP <=> Xanthosine 5'-phosphate. IMP + NAD+ + H2O <=> Xanthosine 5'-phosphate + NADH + H+ (R01130, EC 1.1.1.205). Catalysed by IMP dehydrogenase: guaB (MKS83_11335).
  Xanthosine 5'-phosphate <=> Xanthine. Xanthosine 5'-phosphate + Diphosphate <=> Xanthine + 5-Phospho-alpha-D-ribose 1-diphosphate (R02142, EC 2.4.2.8). Catalysed by hypoxanthine phosphoribosyltransferase: hpt (MKS83_18970).
  Xanthosine 5'-phosphate <=> Xanthosine. Xanthosine 5'-phosphate + H2O <=> Xanthosine + Orthophosphate (R02719, EC 3.1.3.5). Catalysed by 5'/3'-nucleotidase: surE (MKS83_14675).
  Xanthosine <=> Xanthine. Xanthosine + Orthophosphate <=> Xanthine + alpha-D-Ribose 1-phosphate (R02297, EC 2.4.2.1). Catalysed by purine-nucleoside phosphorylase: deoD (MKS83_17620).
  Sulfate <=> Adenylyl sulfate. ATP + Sulfate <=> Diphosphate + Adenylyl sulfate (R00529, EC 2.7.7.4). Catalysed by sulfate adenylyltransferase subunit 2: cysD (MKS83_21780).
  L-Asparagine <=> L-Aspartate. ATP + L-Aspartate + L-Glutamine + H2O <=> AMP + Diphosphate + L-Asparagine + L-Glutamate (R00578, EC 6.3.5.4). Catalysed by asparagine synthase (glutamine-hydrolysing): asnB (MKS83_12745), asnB (MKS83_16270), asnB (MKS83_18250).
  Ethanol <=> Acetaldehyde. Ethanol + NAD+ <=> Acetaldehyde + NADH + H+ (R00754, EC 1.1.1.1). Catalysed by alcohol dehydrogenase, propanol-preferring: adhP (MKS83_08075).
  5-Phosphoribosylamine <=> 5-Phospho-alpha-D-ribose 1-diphosphate. 5-Phosphoribosylamine + Diphosphate + L-Glutamate <=> L-Glutamine + 5-Phospho-alpha-D-ribose 1-diphosphate + H2O (R01072, EC 2.4.2.14). Catalysed by amidophosphoribosyltransferase: purF (MKS83_02950).
  Prunasin <=> Mandelonitrile. Prunasin + H2O <=> Mandelonitrile + D-Glucose (R02558, EC 3.2.1.21). Catalysed by beta-glucosidase: bglX, MKS83_06470.
  Prunasin <=> Amygdalin. Prunasin + D-Glucose <=> Amygdalin + H2O (R02985, EC 3.2.1.21). Catalysed by beta-glucosidase: bglX, MKS83_06470.
  5-Phosphoribosylamine <=> 5'-Phosphoribosylglycinamide. ATP + 5-Phosphoribosylamine + Glycine <=> ADP + Orthophosphate + 5'-Phosphoribosylglycinamide (R04144, EC 6.3.4.13). Catalysed by phosphoribosylamine---glycine ligase: purD (MKS83_00145).
  5'-Phosphoribosylglycinamide <=> 5'-Phosphoribosyl-N-formylglycinamide. 10-Formyltetrahydrofolate + 5'-Phosphoribosylglycinamide <=> Tetrahydrofolate + 5'-Phosphoribosyl-N-formylglycinamide (R04325, EC 2.1.2.2). Catalysed by phosphoribosylglycinamide formyltransferase 1: purN (MKS83_00135).
  2-(Formamido)-N1-(5'-phosphoribosyl)acetamidine <=> Aminoimidazole ribotide. ATP + 2-(Formamido)-N1-(5'-phosphoribosyl)acetamidine <=> ADP + Orthophosphate + Aminoimidazole ribotide (R04208, EC 6.3.3.1). Catalysed by phosphoribosylformylglycinamidine cyclo-ligase: purM (MKS83_00130).
  5-Carboxyamino-1-(5-phospho-D-ribosyl)imidazole <=> 1-(5-Phospho-D-ribosyl)-5-amino-4-imidazolecarboxylate (R07405, EC 5.4.99.18). Catalysed by 5-(carboxyamino)imidazole ribonucleotide mutase: purE (MKS83_07585).
  1-(5'-Phosphoribosyl)-5-amino-4-(N-succinocarboxamide)-imidazole <=> 1-(5'-Phosphoribosyl)-5-amino-4-imidazolecarboxamide. 1-(5'-Phosphoribosyl)-5-amino-4-(N-succinocarboxamide)-imidazole <=> Fumarate + 1-(5'-Phosphoribosyl)-5-amino-4-imidazolecarboxamide (R04559, EC 4.3.2.2). Catalysed by adenylosuccinate lyase: purB (MKS83_04800).
  1-(5'-Phosphoribosyl)-5-amino-4-imidazolecarboxamide <=> 1-(5'-Phosphoribosyl)-5-formamido-4-imidazolecarboxamide. 10-Formyltetrahydrofolate + 1-(5'-Phosphoribosyl)-5-amino-4-imidazolecarboxamide <=> Tetrahydrofolate + 1-(5'-Phosphoribosyl)-5-formamido-4-imidazolecarboxamide (R04560, EC 2.1.2.3). Catalysed by phosphoribosylaminoimidazolecarboxamide formyltransferase / IMP cyclohydrolase: purH.
  2-Octaprenyl-6-methoxy-1,4-benzoquinone <=> 2-Octaprenyl-3-methyl-6-methoxy-1,4-benzoquinone. 2-Octaprenyl-6-methoxy-1,4-benzoquinone + S-Adenosyl-L-methionine <=> 2-Octaprenyl-3-methyl-6-methoxy-1,4-benzoquinone + S-Adenosyl-L-homocysteine (R04990). Catalysed by demethylmenaquinone methyltransferase / 2-methoxy-6-polyprenyl-1,4-benzoquinol methylase: ubiE.
  D-Fructose <=> D-Fructose 6-phosphate. ATP + D-Fructose <=> ADP + D-Fructose 6-phosphate (R00760, EC 2.7.1.4). Catalysed by fructokinase: MKS83_00590.
  Enzyme N6-(dihydrolipoyl)lysine + NAD+ <=> Enzyme N6-(lipoyl)lysine + NADH + H+ (R07618, EC 1.8.1.4). Catalysed by dihydrolipoyl dehydrogenase: lpdA.

## Modules complete in this genome
  Valine/isoleucine biosynthesis, pyruvate => valine / 2-oxobutanoate => isoleucine (M00019)
  Tryptophan biosynthesis, chorismate => tryptophan (M00023)
  C10-C20 isoprenoid biosynthesis, bacteria (M00364)
  Histidine biosynthesis, PRPP => histidine (M00026)
  Glyoxylate cycle (M00012)
  Pantothenate biosynthesis, valine/L-aspartate => pantothenate (M00119)
  Leucine biosynthesis, 2-oxoisovalerate => 2-oxoisocaproate (M00432)
  dTDP-L-Rha biosynthesis, Glc-1P => dTDP-L-Rha (M00793)
